1984871.0 (lanl/friendlyNets): glycine biosynthesis II
Organism: Bifidobacterium vansinderenii
3 reactions.
The model file names no subsystems; reactions are grouped by the subsystem or pathway that their identifiers have in BiGG, VMH, KEGG or MetaCyc, so a group may be only a fragment of its pathway.

- DIHYDROLIPOYL-GCVH + NAD → PROTEIN-LIPOYLLYSINE + NADH + H+ in the cytosol. RXN-8629 (EC 1.8.1.4), no gene assigned.
- Glycine + H+ + PROTEIN-LIPOYLLYSINE → CO2 + AMINOMETHYLDIHYDROLIPOYL-GCVH in the cytosol. glycine:H-protein-lipoyllysine oxidoreductase (decarboxylating, acceptor-amino-methylating) (EC 1.4.4.2), no gene assigned.
- AMINOMETHYLDIHYDROLIPOYL-GCVH + Tetrahydrofolate → NH3 + 5-10-Methylenetetrahydrofolate + DIHYDROLIPOYL-GCVH in the cytosol. [protein]-8-S-aminomethyldihydrolipoyllysine:tetrahydrofolate aminomethyltransferase (ammonia-forming) (EC 2.1.2.10), no gene assigned.